Arginine and proline metabolism in Shewanella baltica
Subsystem of Shewanella_baltica_S15_bc12_testmultiplegenomes (TheMEMOLab/SalmonMicrobialGenomeAtlas_SMGA), a genome-scale metabolic model of Shewanella baltica. It holds 24 reactions and 23 genes.

1. 5-deoxyadenosine nuclosidase (5DOAN)
   5-Deoxyadenosine + H2O → 5-deoxyribose + Adenine  (cytosol)

2. acetylglutamate kinase (ACGK), EC 2.7.2.8
   N-acetyl-L-glutamate(2-) + ATP → N-acetyl-L-gamma-glutamyl phosphate(3-) + ADP  (cytosol)
   Genes: Shewanella_baltica_S15_bc12__testmultiplegenomes.RAST.CDS.249

3. Adenosylmethionine Decarboxylase (ADMDC), EC 4.1.1.50
   S-Adenosyl-L-methionine + H+ → S-Adenosylmethioninamine + CO2  (cytosol)
   Genes: Shewanella_baltica_S15_bc12__testmultiplegenomes.RAST.CDS.1871

4. allophanate hydrolase (ALPHNH), EC 3.5.1.54
   Allophanate + H2O + 3 H+ → 2 CO2 + 2 Ammonium  (cytosol)
   Genes: Shewanella_baltica_S15_bc12__testmultiplegenomes.RAST.CDS.7

5. arginine decarboxylase (ARGDC), EC 4.1.1.19
   L-arginine + H+ → agmatinium(2+) + CO2  (cytosol)
   Genes: Shewanella_baltica_S15_bc12__testmultiplegenomes.RAST.CDS.1870

6. Agmantine deiminase (AGMD)
   agmatinium(2+) + H2O → N-Carbamoylputrescine + Ammonium  (cytosol)
   Genes: Shewanella_baltica_S15_bc12__testmultiplegenomes.RAST.CDS.1182

7. Arginine succinyltransferase (AST), EC 2.3.1.109
   L-arginine + Succinyl-CoA → CoA + H+ + N2-Succinyl-L-arginine  (cytosol)
   Genes: Shewanella_baltica_S15_bc12__testmultiplegenomes.RAST.CDS.600

8. Succinylarginine dihydrolase (SADH), EC 3.5.3.23
   2 H2O + 2 H+ + N2-Succinyl-L-arginine → CO2 + 2 Ammonium + N2-Succinyl-L-ornithine  (cytosol)
   Genes: Shewanella_baltica_S15_bc12__testmultiplegenomes.RAST.CDS.2601

9. Succinylornithine transaminase (SOTA), EC 2.6.1.81
   2-Oxoglutarate + N2-Succinyl-L-ornithine → L-glutamate + N2-Succinyl-L-glutamate 5-semialdehyde  (cytosol)
   Genes: Shewanella_baltica_S15_bc12__testmultiplegenomes.RAST.CDS.599

10. gamma glutamyl putrescine synthase (GGPTRCS), EC 6.3.1.11
   ATP + L-glutamate + Putrescine → ADP + gamma-glutamyl-putrescine + H+ + phosphate  (cytosol)
   Genes: Shewanella_baltica_S15_bc12__testmultiplegenomes.RAST.CDS.3340

11. glutamate 5-kinase (GLU5K), EC 2.7.2.11
   ATP + L-glutamate → ADP + L-Glutamate 5-phosphate  (cytosol)
   Genes: Shewanella_baltica_S15_bc12__testmultiplegenomes.RAST.CDS.975 or Shewanella_baltica_S15_bc12__testmultiplegenomes.RAST.CDS.4620

12. Glutamate-5-semialdehyde dehydrogenase, reversible (G5SDr)
   L-Glutamate 5-phosphate + H+ + NADPH ⇌ L-Glutamate 5-semialdehyde + NADP+ + phosphate  (cytosol)
   Genes: Shewanella_baltica_S15_bc12__testmultiplegenomes.RAST.CDS.976 or Shewanella_baltica_S15_bc12__testmultiplegenomes.RAST.CDS.4621

13. Succinylglutamic semialdehyde dehydrogenase (SGSAD), EC 1.2.1.71
   H2O + NAD+ + N2-Succinyl-L-glutamate 5-semialdehyde → 2 H+ + NADH + N2-Succinyl-L-glutamate  (cytosol)
   Genes: Shewanella_baltica_S15_bc12__testmultiplegenomes.RAST.CDS.601

14. Succinylglutamate desuccinylase (SGDS), EC 3.5.1.96
   H2O + N2-Succinyl-L-glutamate → L-glutamate + Succinate  (cytosol)
   Genes: Shewanella_baltica_S15_bc12__testmultiplegenomes.RAST.CDS.2176

15. Creatinine iminohydrolase (CRTNIH)
   creatinine + H2O + H+ ⇌ N-Methylhydantoin + Ammonium  (cytosol)
   Genes: Shewanella_baltica_S15_bc12__testmultiplegenomes.RAST.CDS.1305

16. 2-dehydro-3-deoxy-phosphogluconate aldolase (DDPGA), EC 4.1.3.16, 4.1.3.42
   4-hydroxy-2-oxoglutarate(2-) ⇌ glyoxylate + Pyruvate  (cytosol)
   Genes: Shewanella_baltica_S15_bc12__testmultiplegenomes.RAST.CDS.2159 and Shewanella_baltica_S15_bc12__testmultiplegenomes.RAST.CDS.2159

17. gamma-glutamyl-gamma aminobutyric acid dehydrogenase (GGGABADr), EC 1.2.1.-
   gamma-glutamyl-gamma-butyraldehyde + H2O + NADP+ ⇌ gamma-glutamyl-gamma aminobutyric acid + 2 H+ + NADPH  (cytosol)
   Genes: Shewanella_baltica_S15_bc12__testmultiplegenomes.RAST.CDS.3354

18. gamma-glutamyl-gamma-aminobutyric acid hydrolase (GGGABAH), EC 3.5.1.94
   gamma-glutamyl-gamma aminobutyric acid + H2O → 4-Aminobutanoate + L-glutamate  (cytosol)
   Genes: Shewanella_baltica_S15_bc12__testmultiplegenomes.RAST.CDS.3341

19. Gamma-glutamyl-gamma aminobutyric acid dehydrogenase, NAD (GGGABARr)
   gamma-glutamyl-gamma-butyraldehyde + H2O + NAD+ ⇌ gamma-glutamyl-gamma aminobutyric acid + 2 H+ + NADH  (cytosol)
   Genes: Shewanella_baltica_S15_bc12__testmultiplegenomes.RAST.CDS.3354

20. methylthioadenosine nucleosidase (MTAN), EC 3.2.2.16, 3.2.2.9
   5-Methylthioadenosine + H2O → 5-Methylthio-D-ribose + Adenine  (cytosol)
   Genes: Shewanella_baltica_S15_bc12__testmultiplegenomes.RAST.CDS.1214 and Shewanella_baltica_S15_bc12__testmultiplegenomes.RAST.CDS.1214

21. L-ProlineNADP+ 5-oxidoreductase (P5CRyr)
   NADP+ + L-proline ⇌ 1-Pyrroline-5-carboxylate + 2 H+ + NADPH  (cytosol)
   Genes: Shewanella_baltica_S15_bc12__testmultiplegenomes.RAST.CDS.1357

22. L-Proline,2-oxoglutarate:oxygen oxidoreductase (4-hydroxylating) (PAOOX)
   2-Oxoglutarate + O2 + L-proline → trans-4-hydroxy-L-proline + CO2 + Succinate  (cytosol)
   Genes: Shewanella_baltica_S15_bc12__testmultiplegenomes.RAST.CDS.4385

23. L-ProlineNAD+ 5-Oxidoreductase (PRO1x), EC 1.5.1.2, 1.5.99.8
   NAD+ + L-proline → 1-Pyrroline-5-carboxylate + 2 H+ + NADH  (cytosol)
   Genes: Shewanella_baltica_S15_bc12__testmultiplegenomes.RAST.CDS.1357

24. Proline Dehydrogenase (PROD2), EC 1.5.-.-, 1.5.99.8
   FAD + L-proline → 1-Pyrroline-5-carboxylate + FADH2 + H+  (cytosol)
   Genes: Shewanella_baltica_S15_bc12__testmultiplegenomes.RAST.CDS.3642

Genes: Shewanella_baltica_S15_bc12__testmultiplegenomes.RAST.CDS.249, Shewanella_baltica_S15_bc12__testmultiplegenomes.RAST.CDS.1871, Shewanella_baltica_S15_bc12__testmultiplegenomes.RAST.CDS.1182, Shewanella_baltica_S15_bc12__testmultiplegenomes.RAST.CDS.7, Shewanella_baltica_S15_bc12__testmultiplegenomes.RAST.CDS.1870, Shewanella_baltica_S15_bc12__testmultiplegenomes.RAST.CDS.600, Shewanella_baltica_S15_bc12__testmultiplegenomes.RAST.CDS.1305, Shewanella_baltica_S15_bc12__testmultiplegenomes.RAST.CDS.2159, Shewanella_baltica_S15_bc12__testmultiplegenomes.RAST.CDS.976, Shewanella_baltica_S15_bc12__testmultiplegenomes.RAST.CDS.4621, Shewanella_baltica_S15_bc12__testmultiplegenomes.RAST.CDS.3354, Shewanella_baltica_S15_bc12__testmultiplegenomes.RAST.CDS.3341, Shewanella_baltica_S15_bc12__testmultiplegenomes.RAST.CDS.3340, Shewanella_baltica_S15_bc12__testmultiplegenomes.RAST.CDS.975, Shewanella_baltica_S15_bc12__testmultiplegenomes.RAST.CDS.4620, Shewanella_baltica_S15_bc12__testmultiplegenomes.RAST.CDS.1214, Shewanella_baltica_S15_bc12__testmultiplegenomes.RAST.CDS.1357, Shewanella_baltica_S15_bc12__testmultiplegenomes.RAST.CDS.4385, Shewanella_baltica_S15_bc12__testmultiplegenomes.RAST.CDS.3642, Shewanella_baltica_S15_bc12__testmultiplegenomes.RAST.CDS.2601, Shewanella_baltica_S15_bc12__testmultiplegenomes.RAST.CDS.2176, Shewanella_baltica_S15_bc12__testmultiplegenomes.RAST.CDS.601, Shewanella_baltica_S15_bc12__testmultiplegenomes.RAST.CDS.599